One subsystem of The Consensus Genome-Scale Metabolic Model of Yeast (vttresearch/Comp2GPR), a genome-scale metabolic model of Saccharomyces cerevisiae S288C: 6 reactions and 1 gene.

- H2O + leukotriene A4 <-> (5S,6S)-di-HETE in the cytoplasm. leukotriene A4 hydrolase (EC 3.3.2.6), encoded by TAF2 [YCR042C]. PMID 11601994.
- H2O + leukotriene A4 <-> (5S,6S)-di-HETE in the nucleus. leukotriene A4 hydrolase (EC 3.3.2.6), encoded by TAF2 [YCR042C]. PMID 11601994.
- H2O + leukotriene A4 <-> Delta(6)-trans,Delta(8)-cis-leukotriene B4 in the cytoplasm. leukotriene A4 hydrolase (EC 3.3.2.6), encoded by TAF2 [YCR042C]. PMID 11601994.
- H2O + leukotriene A4 <-> Delta(6)-trans,Delta(8)-cis-leukotriene B4 in the nucleus. leukotriene A4 hydrolase (EC 3.3.2.6), encoded by TAF2 [YCR042C]. PMID 11601994.
- H2O + leukotriene A4 <-> leukotriene B4 in the cytoplasm. leukotriene A4 hydrolase (EC 3.3.2.6), encoded by TAF2 [YCR042C]. PMID 11601994.
- H2O + leukotriene A4 <-> leukotriene B4 in the nucleus. leukotriene A4 hydrolase (EC 3.3.2.6), encoded by TAF2 [YCR042C]. PMID 11601994.

Subsystem: Arachidonic acid metabolism